One subsystem of EMBL GEMs Eubacterium cellulosolvens 6, a genome-scale metabolic model of Eubacterium cellulosolvens 6: 5 reactions and 2 genes.
The model file names no subsystems; reactions are grouped by the subsystem or pathway that their identifiers have in BiGG, VMH, KEGG or MetaCyc, so a group may be only a fragment of its pathway.

1. Allantoinase, EC 3.5.2.5
   Allantoin + H2O → Allantoate + H+  (cytosol)
   Genes: WP_004604198.1

2. Carbamate kinase, EC 2.7.2.2
   ATP + CO2 + Ammonium ⇌ ADP + Carbamoyl phosphate + 2 H+  (cytosol)
   Genes: WP_044976308.1

3. Nitrite Reductase (Ubiquinole-8, periplasm)
   3 Ubiquinol-8 [cytosol] + 2 H+ [periplasm] + Nitrite [periplasm] → 3 Ubiquinone-8 [cytosol] + 2 H2O [periplasm] + Ammonium [periplasm]

4. Nitrite Reductase (Menaquinole-8, periplasm)
   3 Menaquinol 8 [cytosol] + 2 H+ [periplasm] + Nitrite [periplasm] → 3 Menaquinone 8 [cytosol] + 2 H2O [periplasm] + Ammonium [periplasm]

5. Ureidoglycolate hydrolase, EC 3.5.3.19
   2 H+ + H2O + (-)-Ureidoglycolate → CO2 + Glyoxylate + 2 Ammonium  (cytosol)

Genes: WP_004604198.1, WP_044976308.1

Subsystem: Nitrogen metabolism